One subsystem of The Consensus Genome-Scale Metabolic Model of Yeast (hongzhonglu/digital_cell_course), a genome-scale metabolic model of Saccharomyces cerevisiae S288C: 9 reactions and 53 genes.

reaction | equation | compartment | EC | gene rule | PMID
ATP synthase | ADP [mitochondrion] + 3 H+ [cytoplasm] + phosphate [mitochondrion] => ATP [mitochondrion] + 2 H+ [mitochondrion] + H2O [mitochondrion] | several | 3.6.3.14 | ATP8 [Q0080] and ATP6 [Q0085] and OLI1 [Q0130] and ATP1 [YBL099W] and ATP3 [YBR039W] and ATP16 [YDL004W] and ATP5 [YDR298C] and ATP17 [YDR377W] and ATP2 [YJR121W] and ATP7 [YKL016C] and ATP14 [YLR295C] and ATP18 [YML081C-A] and ATP4 [YPL078C] and ATP15 [YPL271W] and TIM11 [YDR322C-A] and ATP20 [YPR020W] and ATP19 [YOL077W-A] | 6223276, 10576729
inorganic diphosphatase | diphosphate + H2O => H+ + 2 phosphate | cytoplasm | 3.6.1.1 | IPP1 [YBR011C] | 8224193
inorganic diphosphatase | diphosphate + H2O => H+ + 2 phosphate | mitochondrion | 3.6.1.1 | PPA2 [YMR267W] | 1648084
NADH dehydrogenase, cytosolic/mitochondrial | H+ [cytoplasm] + NADH [cytoplasm] + ubiquinone-6 [mitochondrion] => NAD [cytoplasm] + ubiquinol-6 [mitochondrion] | several | 1.6.5.9 | NDE2 [YDL085W] or NDE1 [YMR145C] | 9733747
NADH:ubiquinone oxidoreductase | H+ + NADH + ubiquinone-6 => NAD + ubiquinol-6 | mitochondrion | 1.6.5.9 | NDI1 [YML120C] | -
polyphosphate polymerase, c | 2 ATP [cytoplasm] + H2O [cytoplasm] => 2 ADP [cytoplasm] + H+ [cytoplasm] + polyphosphate [vacuole] | several | 2.7.4.1 | VTC4 [YJL012C] | -
ferrocytochrome-c:oxygen oxidoreductase | ferrocytochrome c [mitochondrion] + 1.266 H+ [mitochondrion] + 0.25 oxygen [mitochondrion] => ferricytochrome c [mitochondrion] + 0.633 H+ [cytoplasm] + 0.5 H2O [mitochondrion] | several | 1.9.3.1 | (COX1 [Q0045] and COX2 [Q0250] and COX3 [Q0275] and COX9 [YDL067C] and CYC7 [YEL039C] and COX4 [YGL187C] and COX13 [YGL191W] and COX6 [YHR051W] and COX5B [YIL111W] and COX12 [YLR038C] and COX8 [YLR395C] and COX7 [YMR256C]) or (COX1 [Q0045] and COX2 [Q0250] and COX3 [Q0275] and COX9 [YDL067C] and CYC7 [YEL039C] and COX4 [YGL187C] and COX13 [YGL191W] and COX6 [YHR051W] and COX12 [YLR038C] and COX8 [YLR395C] and COX7 [YMR256C] and COX5A [YNL052W]) or (COX1 [Q0045] and COX2 [Q0250] and COX3 [Q0275] and COX9 [YDL067C] and COX4 [YGL187C] and COX13 [YGL191W] and COX6 [YHR051W] and COX5B [YIL111W] and CYC1 [YJR048W] and COX12 [YLR038C] and COX8 [YLR395C] and COX7 [YMR256C]) or (COX1 [Q0045] and COX2 [Q0250] and COX3 [Q0275] and COX9 [YDL067C] and COX4 [YGL187C] and COX13 [YGL191W] and COX6 [YHR051W] and CYC1 [YJR048W] and COX12 [YLR038C] and COX8 [YLR395C] and COX7 [YMR256C] and COX5A [YNL052W]) or (COX1 [Q0045] and COX2 [Q0250] and COX3 [Q0275] and COX9 [YDL067C] and COX23 [YHR116W] and COX20 [YDR231C] and COX18 [YGR062C] and COX16 [YJL003W] and COX11 [YPL132W] and COX19 [YLL018C-A]) | 21964735
ubiquinol:ferricytochrome c reductase | 2 ferricytochrome c [mitochondrion] + 1.266 H+ [mitochondrion] + ubiquinol-6 [mitochondrion] => 2 ferrocytochrome c [mitochondrion] + 2.532 H+ [cytoplasm] + ubiquinone-6 [mitochondrion] | several | 1.10.2.2 | (COB [Q0105] and COR1 [YBL045C] and QCR7 [YDR529C] and RIP1 [YEL024W] and CYC7 [YEL039C] and QCR6 [YFR033C] and QCR9 [YGR183C] and QCR10 [YHR001W-A] and QCR8 [YJL166W] and CYT1 [YOR065W] and QCR2 [YPR191W]) or (COB [Q0105] and COR1 [YBL045C] and QCR7 [YDR529C] and RIP1 [YEL024W] and QCR6 [YFR033C] and QCR9 [YGR183C] and QCR10 [YHR001W-A] and QCR8 [YJL166W] and CYC1 [YJR048W] and CYT1 [YOR065W] and QCR2 [YPR191W]) | -
thiosulfate:ferricytochrome-c oxidoreductase | 2 ferricytochrome c [mitochondrion] + 2 thiosulfate [cytoplasm] <=> 2 ferrocytochrome c [mitochondrion] + tetrathionate [cytoplasm] | several | 1.8.2.2 | - | -

Subsystem: Oxidative phosphorylation